Nucleotide salvage pathway in Staphylococcus capitis VCU116
Subsystem of AGORA2 Staphylococcus capitis VCU116, a genome-scale metabolic model of Staphylococcus capitis VCU116, version 2.01. It holds 4 reactions and 6 genes.

- Adenine + 5-Phospho-alpha-D-ribose 1-diphosphate -> AMP + Diphosphate in the cytosol. Adenine Phosphoribosyltransferase (EC 2.4.2.7, 2.4.2.8), encoded by WP_002435988.1 or SEVCU116_RS01345. Rhea 16612; KEGG R00190; MetaNetX MNXR95482.
- Guanine + 5-Phospho-alpha-D-ribose 1-diphosphate -> GMP + Diphosphate in the cytosol. Guanine Phosphoribosyltransferase (EC 2.4.2.22, 2.4.2.7, 2.4.2.8), encoded by SEVCU116_RS06375. Rhea 25427; KEGG R01229; MetaNetX MNXR100409.
- Hypoxanthine + 5-Phospho-alpha-D-ribose 1-diphosphate -> IMP + Diphosphate in the cytosol. Hypoxanthine Phosphoribosyltransferase (Hypoxanthine) (EC 2.4.2.8), encoded by SEVCU116_RS06375. Rhea 17976; KEGG R01132; MetaNetX MNXR100752.
- 5-Phospho-alpha-D-ribose 1-diphosphate + uracil -> Diphosphate + UMP in the cytosol. uracil phosphoribosyltransferase (EC 2.4.2.9), encoded by (WP_002435776.1 or SEVCU116_RS04970 or SEVCU116_RS07415) and SEVCU116_RS07415. KEGG R00966; MetaNetX MNXR105142.